Transport, ABC system in an organism or community that the file does not name
Subsystem of SRR9220518.asm1 (Gibbons-Lab/2021_microbiome_course_data), a genome-scale metabolic model of an organism or community that the file does not name. It holds 5 reactions and 11 genes.
The model file names no subsystems; reactions are grouped by the subsystem or pathway that their identifiers have in BiGG, VMH, KEGG or MetaCyc, so a group may be only a fragment of its pathway.

- 4-Aminobutanoate [periplasm] + ATP [cytosol] + H2O [cytosol] => 4-Aminobutanoate [cytosol] + ADP [cytosol] + H+ [cytosol] + Phosphate [cytosol]. GABA transport via ABC system  periplasm, encoded by k141_35_35.
- L-alanine-L-glutamate [periplasm] + ATP [cytosol] + H2O [cytosol] => L-alanine-L-glutamate [cytosol] + ADP [cytosol] + H+ [cytosol] + Phosphate [cytosol]. L Alaninylglutamate  LalaLglu  transport via ABC system  periplasm, encoded by (k141_15_127 and k141_15_96 and k141_30_14 and k141_35_150) or (k141_15_124 and k141_15_127 and k141_15_96 and k141_30_14 and k141_35_150) or (k141_15_127 and k141_15_96 and k141_30_14 and k141_33_62 and k141_35_150).
- ATP [cytosol] + H2O [cytosol] + Phenylacetaldehyde [periplasm] => ADP [cytosol] + H+ [cytosol] + Phenylacetaldehyde [cytosol] + Phosphate [cytosol]. Phenylacetaldehyde transport via ABC system  periplasm, encoded by k141_9_14.
- ATP [cytosol] + H2O [cytosol] + Phenethylamine [periplasm] => ADP [cytosol] + H+ [cytosol] + Phenethylamine [cytosol] + Phosphate [cytosol]. Phenyl ethylamine transport via ABC system  periplasm, encoded by k141_9_14.
- ATP [cytosol] + H2O [cytosol] + Urea [periplasm] => ADP [cytosol] + H+ [cytosol] + Phosphate [cytosol] + Urea [cytosol]. Urea transport via ABC system (periplasm), encoded by k141_35_310 and k141_35_312 and k141_35_313. Rhea 32803, 32804; MetaNetX MNXR105155.